Peptidoglycan biosynthesis in an organism or community that the file does not name
Subsystem of Anoxybacillus_SEED_model (itsamit/GCM), a genome-scale metabolic model of an organism or community that the file does not name. It holds 7 reactions and 6 genes.
The model file names no subsystems; reactions are grouped by the subsystem or pathway that their identifiers have in BiGG, VMH, KEGG or MetaCyc, so a group may be only a fragment of its pathway.

1. UDP N acetylmuramoyl L alanyl D glutamate L lysine gamma ligase ADP forming, EC 6.3.2.7
   ATP + L-Lysine + UDP-N-acetylmuramoyl-L-alanyl-D-glutamate ⇌ ADP + Phosphate + H+ + UDP-N-acetylmuramoyl-L-alanyl-D-glutamyl-L-lysine  (cytosol_0)
   Genes: fig|6666666.1000596.peg.4419

2. Undecaprenyl-diphosphate phosphohydrolase, EC 3.6.1.27
   H2O + Bactoprenyl → Phosphate + 2 H+ + Undecaprenylphosphate  (cytosol_0)
   Genes: fig|6666666.1000596.peg.4664

3. UDPMurAcoyl L Ala D gamma Glu L Lys D Ala D Ala undecaprenyl phosphate phospho N acetylmuramoyl pentapeptide transferase, EC 2.7.8.13
   Undecaprenylphosphate + UDPMurAc(oyl-L-Ala-D-gamma-Glu-L-Lys-D-Ala-D-Ala) ⇌ UMP + MurAc(oyl-L-Ala-D-gamma-Glu-L-Lys-D-Ala-D-Ala)-diphospho-  (cytosol_0)
   Genes: fig|6666666.1000596.peg.374

4. UDP N acetylmuramoyl L alanyl gamma D glutamyl meso 2 6 diaminopimeloyl D alanyl D alanine undecaprenyl phosphate phospho N acetylmuramoyl pentapeptide transferase, EC 2.7.8.13
   Undecaprenylphosphate + UDP-N-acetylmuramoyl-L-alanyl-D-glutamyl-6-carboxy-L-lysyl-D-alanyl- ⇌ UMP + Undecaprenyl-diphospho-N-acetylmuramoyl-L-alanyl-D-glutamyl-meso-2-6-diaminopimeloyl-D-alanyl-D-alanine  (cytosol_0)
   Genes: fig|6666666.1000596.peg.374

5. UDP N acetyl D glucosamine undecaprenyl diphospho N acetylmuramoyl L alanyl gamma D glutamyl meso 2 6 diaminopimeloyl D alanyl D alanine 4 beta N acetylglucosaminlytransferase, EC 2.4.1.227
   UDP-N-acetylglucosamine + Undecaprenyl-diphospho-N-acetylmuramoyl-L-alanyl-D-glutamyl-meso-2-6-diaminopimeloyl-D-alanyl-D-alanine ⇌ UDP + Undecaprenyl-diphospho-N-acetylmuramoyl--N-acetylglucosamine-L-ala-D-glu-meso-2-6-diaminopimeloyl-D-ala-D-ala  (cytosol_0)
   Genes: fig|6666666.1000596.peg.3386 or fig|6666666.1000596.peg.377

6. UDP N acetyl D glucosamine N acetyl alpha D muramyloyl L Ala gamma D Glu L Lys D Ala D Ala diphosphoundecaprenol 4 beta N acetylglucosaminlytransferase, EC 2.4.1.227
   UDP-N-acetylglucosamine + MurAc(oyl-L-Ala-D-gamma-Glu-L-Lys-D-Ala-D-Ala)-diphospho- ⇌ UDP + Undecaprenyl-diphospho-N-acetylmuramoyl-(N-acetylglucosamine)-L-alanyl-gamma-D-glutamyl-L-lysyl-D-alanyl-D-alanine  (cytosol_0)
   Genes: fig|6666666.1000596.peg.377 or fig|6666666.1000596.peg.3386

7. Undecaprenyl diphospho N acetylmuramoyl N acetylglucosamine L alanyl gamma D glutamyl L lysyl D alanyl D alanine ammonia ligase ADP forming, EC 6.3.5.-
   ATP + NH3 + Undecaprenyl-diphospho-N-acetylmuramoyl-(N-acetylglucosamine)-L-alanyl-gamma-D-glutamyl-L-lysyl-D-alanyl-D-alanine → ADP + Phosphate + H+ + Undecaprenyl-diphospho-N-acetylmuramoyl-(N-acetylglucosamine)-L-alanyl-D-isoglutaminyl-L-lysyl-D-alanyl-D-alanine  (cytosol_0)
   Genes: fig|6666666.1000596.peg.722